Streptococcus_criceti_MAG_02__testmultiplegenomes_RAST_fbamodel_SEED_model (TheMEMOLab/SalmonMicrobialGenomeAtlas_SMGA): Cysteine and methionine metabolism
Organism: Streptococcus criceti
14 reactions and 11 genes.
The model file names no subsystems; reactions are grouped by the subsystem or pathway that their identifiers have in BiGG, VMH, KEGG or MetaCyc, so a group may be only a fragment of its pathway.

1. acetyl CoA L serine O acetyltransferase, EC 2.3.1.30
   Acetyl-CoA + L-Serine -> CoA + O-Acetyl-L-serine  (cytosol_0)
   Genes: Streptococcus_criceti_MAG_02__testmultiplegenomes.RAST.CDS.1013

2. O3 acetyl L serine hydrogen sulfide 2 amino 2 carboxyethyltransferase, EC 2.5.1.47, 2.5.1.65
   H2S + O-Acetyl-L-serine -> Acetate + L-Cysteine  (cytosol_0)
   Genes: Streptococcus_criceti_MAG_02__testmultiplegenomes.RAST.CDS.3467

3. O-Acetyl-L-homoserine succinate-lyase (adding cysteine), EC 2.5.1.48
   L-Cysteine + O-Acetyl-L-homoserine <-> Acetate + H+ + Cystathionine  (cytosol_0)
   Genes: Streptococcus_criceti_MAG_02__testmultiplegenomes.RAST.CDS.299

4. RXN-721
   L-Cysteine + O-Acetyl-L-homoserine <-> Acetate + H+ + (2R)-2-azaniumyl-4-{[(2R)-2-azaniumyl-2-carboxylatoethyl]sulfanyl}butanoate  (cytosol_0)
   Genes: Streptococcus_criceti_MAG_02__testmultiplegenomes.RAST.CDS.299

5. O Succinyl L homoserine succinate lyase adding cysteine, EC 2.5.1.48, 4.2.99.9
   L-Cysteine + O-Succinyl-L-homoserine <-> Succinate + H+ + (2R)-2-azaniumyl-4-{[(2R)-2-azaniumyl-2-carboxylatoethyl]sulfanyl}butanoate  (cytosol_0)
   Genes: Streptococcus_criceti_MAG_02__testmultiplegenomes.RAST.CDS.299

6. L-Cysteine:2-oxoglutarate aminotransferase, EC 2.6.1.1, 2.6.1.3
   2-Oxoglutarate + L-Cysteine <-> L-Glutamate + Mercaptopyruvate  (cytosol_0)
   Genes: Streptococcus_criceti_MAG_02__testmultiplegenomes.RAST.CDS.2842

7. S methyl 5 thioadenosine phosphate S methyl 5 thio alpha D ribosyl transferase, EC 2.4.2.28
   Phosphate + 5-Methylthioadenosine <-> Adenine + methylthioribose-1-phosphate  (cytosol_0)
   Genes: Streptococcus_criceti_MAG_02__testmultiplegenomes.RAST.CDS.3594

8. 5-Methylthio-5-deoxy-D-ribose-1-phosphate ketol-isomerase, EC 5.3.1.23
   methylthioribose-1-phosphate <-> methylthioribulose-1-phosphate  (cytosol_0)
   Genes: Streptococcus_criceti_MAG_02__testmultiplegenomes.RAST.CDS.3593

9. L-methionine:oxidized-thioredoxin S-oxidoreductase, EC 1.8.4.13, 1.8.4.14
   H2O + L-Methionine + trdox <-> L-Methionine S-oxide + trdrd  (cytosol_0)
   Genes: Streptococcus_criceti_MAG_02__testmultiplegenomes.RAST.CDS.3069

10. L methionine methanethiol lyase deaminating2 oxobutanoate forming, EC 4.4.1.11
   H2O + L-Methionine <-> NH3 + 2-Oxobutyrate + MTTL  (cytosol_0)
   Genes: Streptococcus_criceti_MAG_02__testmultiplegenomes.RAST.CDS.3595 or Streptococcus_criceti_MAG_02__testmultiplegenomes.RAST.CDS.735 or Streptococcus_criceti_MAG_02__testmultiplegenomes.RAST.CDS.3596

11. Succinyl-CoA:L-homoserine O-succinyltransferase, EC 2.3.1.46
   Succinyl-CoA + L-Homoserine -> CoA + O-Succinyl-L-homoserine  (cytosol_0)
   Genes: Streptococcus_criceti_MAG_02__testmultiplegenomes.RAST.CDS.378

12. O4 succinyl L homoserine hydrogen sulfide S 3 amino 3 carboxypropyltransferase, EC 2.5.1.-, 2.5.1.48
   H2S + O-Succinyl-L-homoserine -> Succinate + Homocysteine  (cytosol_0)
   Genes: Streptococcus_criceti_MAG_02__testmultiplegenomes.RAST.CDS.299

13. O Succinyl L homoserine succinate lyase deaminating 2 oxobutanoate forming, EC 2.5.1.48, 4.3.1.-
   H2O + O-Succinyl-L-homoserine -> NH3 + Succinate + H+ + 2-Oxobutyrate  (cytosol_0)
   Genes: Streptococcus_criceti_MAG_02__testmultiplegenomes.RAST.CDS.299

14. S-Adenosyl-L-homocysteine hydrolase, EC 3.3.1.1
   S-Adenosyl-homocysteine + H2O -> Homocysteine + Adenosine  (cytosol_0)
   Genes: unknown gene

Genes: Streptococcus_criceti_MAG_02__testmultiplegenomes.RAST.CDS.1013, Streptococcus_criceti_MAG_02__testmultiplegenomes.RAST.CDS.3467, Streptococcus_criceti_MAG_02__testmultiplegenomes.RAST.CDS.3593, Streptococcus_criceti_MAG_02__testmultiplegenomes.RAST.CDS.3594, Streptococcus_criceti_MAG_02__testmultiplegenomes.RAST.CDS.299, Streptococcus_criceti_MAG_02__testmultiplegenomes.RAST.CDS.2842, Streptococcus_criceti_MAG_02__testmultiplegenomes.RAST.CDS.3069, Streptococcus_criceti_MAG_02__testmultiplegenomes.RAST.CDS.3595, Streptococcus_criceti_MAG_02__testmultiplegenomes.RAST.CDS.735, Streptococcus_criceti_MAG_02__testmultiplegenomes.RAST.CDS.3596, Streptococcus_criceti_MAG_02__testmultiplegenomes.RAST.CDS.378